model_uvarum (saranicolesousa/S4WC): Arginine and proline metabolism
Organism: an organism or community that the file does not name
18 reactions and 17 genes.
The model file names no subsystems; reactions are grouped by the subsystem or pathway that their identifiers have in BiGG, VMH, KEGG or MetaCyc, so a group may be only a fragment of its pathway.

1. Acteylornithine transaminase irreversible mitochondrial, EC 2.6.1.11
   N-Acetyl-L-glutamate 5-semialdehyde + L-Glutamate → N2-Acetyl-L-ornithine + 2-Oxoglutarate  (mitochondria)
   Genes: ARG8 [GMM43130.1]

2. Ornithine transacetylase  irreversible  mitochondrial, EC 2.3.1.35
   N2-Acetyl-L-ornithine + L-Glutamate → N-Acetyl-L-glutamate + Ornithine  (mitochondria)
   Genes: ARG7 [GMM41483.1]

3. Acetylglutamate kinase  mitochondrial, EC 2.7.2.8
   N-Acetyl-L-glutamate + ATP → N-Acetyl-L-glutamyl 5-phosphate + ADP  (mitochondria)
   Genes: ARG5,6 [GMM39499.1]

4. Carbamoyl-phosphate synthase (glutamine-hydrolysing), EC 6.3.5.5
   2 ATP + L-Glutamine + H2O + Bicarbonate → 2 ADP + Carbamoyl phosphate + L-Glutamate + 2 H+ + Phosphate  (cytosol)
   Genes: (CPA2 [GMM43362.1] and CPA1 [GMM41128.1]) or URA2 [GMM42550.1]

5. Ornithine carbamoyltransferase, EC 2.1.3.3
   Carbamoyl phosphate + Ornithine → L-Citrulline + H+ + Phosphate  (cytosol)
   Genes: ARG3 [GMM39466.1]

6. Argininosuccinate synthase, EC 6.3.4.5
   L-Aspartate + ATP + L-Citrulline ⇌ AMP + N(omega)-(L-Arginino)succinate + H+ + Diphosphate  (cytosol)
   Genes: ARG1 [GMM43253.1]

7. Argininosuccinate lyase, EC 4.3.2.1
   N(omega)-(L-Arginino)succinate ⇌ L-Arginine + Fumarate  (cytosol)
   Genes: ARG4 [GMM39243.1]

8. Glutamate 5-kinase, EC 2.7.2.11
   ATP + L-Glutamate → ADP + L-Glutamate 5-phosphate  (cytosol)
   Genes: PRO1 [GMM40855.1]

9. Glutamate-5-semialdehyde dehydrogenase, EC 1.2.1.41
   L-Glutamate 5-phosphate + H+ + NADPH → L-Glutamate 5-semialdehyde + NADP+ + Phosphate  (cytosol)
   Genes: PRO2 [GMM42614.1]

10. L-glutamate 5-semialdehyde dehydratase (spontaneous)
   L-Glutamate 5-semialdehyde ⇌ 1-Pyrroline-5-carboxylate + H2O + H+  (cytosol)

11. Pyrroline-5-carboxylate reductase (NADH), EC 1.5.1.2, 1.5.99.8
   1-Pyrroline-5-carboxylate + H+ + NADH ⇌ NAD+ + L-Proline  (cytosol)
   Genes: PRO3 [GMM43375.1]

12. Pyrroline-5-carboxylate reductase, EC 1.5.1.2
   1-Pyrroline-5-carboxylate + 2 H+ + NADPH → NADP+ + L-Proline  (cytosol)
   Genes: PRO3 [GMM43375.1]

13. 4_Aminobutyrate transaminase, EC 2.6.1.19
   4-Aminobutanoate + 2-Oxoglutarate → L-Glutamate + Succinic semialdehyde  (cytosol)
   Genes: UGA1 [GMM41619.1]

14. Succinate-semialdehyde dehydrogenase (NAD), EC 1.2.1.16, 1.2.1.24
   H2O + NAD+ + Succinic semialdehyde → 2 H+ + NADH + Succinate  (cytosol)
   Genes: UGA2 [GMM41048.1]

15. Succinate-semialdehyde dehydrogenase (NADP), EC 1.2.1.79, 1.2.1.16
   H2O + NADP+ + Succinic semialdehyde → 2 H+ + NADPH + Succinate  (cytosol)
   Genes: UGA2 [GMM41048.1]

16. 5  methylthioadenosine phosphorylase, EC 2.4.2.28
   5-Methylthioadenosine + Phosphate → 5-Methylthio-5-deoxy-D-ribose 1-phosphate + Adenine  (cytosol)
   Genes: MEU1 [GMM41919.1]

17. Ornithine transaminase, EC 2.6.1.13
   2-Oxoglutarate + Ornithine → L-Glutamate 5-semialdehyde + L-Glutamate  (cytosol)
   Genes: CAR2 [GMM39903.1]

18. Proline oxidase  NAD   mitochondrial, EC 1.5.1.2, 1.5.99.8
   NAD+ + L-Proline → 1-Pyrroline-5-carboxylate + 2 H+ + NADH  (mitochondria)
   Genes: PUT1 [GMM41961.1]